# O-Antigen repeat unit biosynthesis - Providencia stuartii 2017-45-35
KEGG pathway ptha00542
Organism: Providencia stuartii 2017-45-35 (Prokaryotes > Bacteria > Enterobacteria > Providencia)
The steps and any description are KEGG's general ones. This genome's genes are matched to them by orthology.
Class: Metabolism > Glycan biosynthesis and metabolism

Genes
- wecA (OI982_11520): UDP-N-acetylglucosamine--undecaprenyl-phosphate N-acetylglucosaminephosphotransferase [K02851; EC 2.7.8.33, 2.7.8.35]
